Streptomycin biosynthesis in Methanococcus maripaludis S2
Subsystem of 2014_05_05_model (marichards/methanococcus), a genome-scale metabolic model of Methanococcus maripaludis S2. It holds 5 reactions and 2 genes.
The model file names no subsystems; reactions are grouped by the subsystem or pathway that their identifiers have in BiGG, VMH, KEGG or MetaCyc, so a group may be only a fragment of its pathway.

- ADP + D-glucose-6-phosphate → ATP + (2R,3S,4R,5R)-2,3,4,5,6-pentahydroxyhexanal in the cytosol. ATP:D-glucose 6-phosphotransferase (EC 2.7.1.1, 2.7.1.2), encoded by unknown gene.
- TTP + Glucose-1-phosphate → PPi + dTDPglucose in the cytosol. dTTP:alpha-D-glucose-1-phosphate thymidylyltransferase (EC 2.7.7.24), encoded by fig|267377.1.peg.1076.
- dTDPglucose → H2O + dTDP-4-oxo-6-deoxy-D-glucose in the cytosol. dTDPglucose 4,6-hydro-lyase (EC 4.2.1.46), encoded by fig|267377.1.peg.1090.
- dTDP-4-oxo-6-deoxy-D-glucose → dTDP-4-oxo-L-rhamnose in the cytosol. dTDP-4-dehydro-6-deoxy-D-glucose 3,5-epimerase (EC 5.1.3.13), encoded by unknown gene.
- H + NADPH + dTDP-4-oxo-L-rhamnose → NADP + dTDP-rhamnose in the cytosol. dTDP-6-deoxy-L-mannose:NADP+ 4-oxidoreductase (EC 1.1.1.133), encoded by unknown gene.